Reactions with no subsystem in an organism or community that the file does not name (part 15 of 17)
Subsystem of temp_beforeGIMME (diCenzo-Lab/011_2023_Soybean_FBA), a genome-scale metabolic model of an organism or community that the file does not name. It holds 2411 reactions and 8792 genes.

1985. Nodule_R_GLUC1PADENYLTRANS-RXN_p
   Nodule_ATP + Nodule_GLC-1-P + Nodule_MNXM1 -> Nodule_ADP-D-GLUCOSE + Nodule_PPI  (compartment p)
   Genes: Nodule_GN7V-65305 or Nodule_GN7V-40667 or Nodule_GN7V-44434 or Nodule_GN7V-45833 or Nodule_GN7V-46785 or Nodule_GN7V-48401 or Nodule_GN7V-49825 or Nodule_GN7V-51522 or Nodule_GN7V-53013 or Nodule_GN7V-55310 or Nodule_GN7V-57438 or Nodule_GN7V-60045 or Nodule_GN7V-60668 or Nodule_GN7V-61327 or Nodule_GN7V-63145

1986. Nodule_R_GLYCOGENSYN-RXN_p
   Nodule_ADP-D-GLUCOSE -> Nodule_ADP + Nodule_MNXM1 + Nodule_STARCH  (compartment p)
   Genes: Nodule_GN7V-66697 or Nodule_GN7V-66740 or Nodule_GN7V-41174 or Nodule_GN7V-45067 or Nodule_GN7V-46897 or Nodule_GN7V-47214 or Nodule_GN7V-50316 or Nodule_GN7V-50317 or Nodule_GN7V-53559 or Nodule_GN7V-54013 or Nodule_GN7V-54320 or Nodule_GN7V-57498 or Nodule_GN7V-59455 or Nodule_GN7V-60828 or Nodule_GN7V-64114

1987. Nodule_R_GLURS-RXN_p
   Nodule_ATP + Nodule_GLT-tRNAs + Nodule_MNXM1 + Nodule_MNXM89557 -> Nodule_AMP + Nodule_Charged-GLT-tRNAs + Nodule_PPI  (compartment p)
   Genes: Nodule_GN7V-66667 or Nodule_GN7V-40866 or Nodule_GN7V-41380 or Nodule_GN7V-50443 or Nodule_GN7V-52622 or Nodule_GN7V-61448

1988. Nodule_R_GLUTRNAREDUCT-RXN_p
   Nodule_Charged-GLT-tRNAs + Nodule_NADPH -> Nodule_GLT-tRNAs + Nodule_GLUTAMATE-1-SEMIALDEHYDE + Nodule_NADP  (compartment p)
   Genes: Nodule_GN7V-40534 or Nodule_GN7V-45079 or Nodule_GN7V-55107 or Nodule_GN7V-58039 or Nodule_GN7V-59690 or Nodule_GN7V-60520

1989. Nodule_R_GSAAMINOTRANS-RXN_p
   Nodule_GLUTAMATE-1-SEMIALDEHYDE -> Nodule_5-AMINO-LEVULINATE  (compartment p)
   Genes: Nodule_GN7V-44257 or Nodule_GN7V-46893 or Nodule_GN7V-51824

1990. Nodule_R_PORPHOBILSYNTH-RXN_p
   2 Nodule_5-AMINO-LEVULINATE -> Nodule_MNXM1 + 2 Nodule_MNXM2 + Nodule_PORPHOBILINOGEN  (compartment p)
   Genes: Nodule_GN7V-53430 or Nodule_GN7V-59580

1991. Nodule_R_HOMOSERDEHYDROG-RXN-(NADP)_p
   Nodule_L-ASPARTATE-SEMIALDEHYDE + Nodule_MNXM1 + Nodule_NADPH -> Nodule_HOMO-SER + Nodule_NADP  (compartment p)
   Genes: Nodule_GN7V-44119 or Nodule_GN7V-48979 or Nodule_GN7V-44712 or Nodule_GN7V-49052 or Nodule_GN7V-64126

1992. Nodule_R_HOMOSERDEHYDROG-RXN-NAD_p
   Nodule_HOMO-SER + Nodule_NAD -> Nodule_L-ASPARTATE-SEMIALDEHYDE + Nodule_MNXM1 + Nodule_NADH  (compartment p)
   Genes: Nodule_GN7V-44119 or Nodule_GN7V-48979 or Nodule_GN7V-44712 or Nodule_GN7V-49052 or Nodule_GN7V-64126

1993. Nodule_R_ASPARTATE-SEMIALDEHYDE-DEHYDROGENASE-RXN_p
   Nodule_L-ASPARTATE-SEMIALDEHYDE + Nodule_MNXM9 + Nodule_NADP -> Nodule_L-BETA-ASPARTYL-P + Nodule_MNXM1 + Nodule_NADPH  (compartment p)
   Genes: Nodule_GN7V-45187 or Nodule_GN7V-50871

1994. Nodule_R_IGPSYN-RXN_p
   Nodule_CARBOXYPHENYLAMINO-DEOXYRIBULOSE-P + Nodule_MNXM1 -> Nodule_INDOLE-3-GLYCEROL-P + Nodule_MNXM13 + Nodule_MNXM2  (compartment p)
   Genes: Nodule_GN7V-47453 or Nodule_GN7V-63150

1995. Nodule_R_RXN0-2381_p
   Nodule_INDOLE-3-GLYCEROL-P -> Nodule_GAP + Nodule_INDOLE  (compartment p)
   Genes: Nodule_GN7V-56753 or Nodule_GN7V-56577 or Nodule_GN7V-63395 or Nodule_GN7V-49636 or Nodule_GN7V-59000 or Nodule_GN7V-50066 or Nodule_GN7V-43081 or Nodule_GN7V-53307

1996. Nodule_R_1.2.1.13-RXN_p
   Nodule_GAP + Nodule_MNXM9 + Nodule_NADP -> Nodule_DPG + Nodule_MNXM1 + Nodule_NADPH  (compartment p)
   Genes: Nodule_GN7V-46171 or Nodule_GN7V-44444 or Nodule_GN7V-54075 or Nodule_GN7V-52636 or Nodule_GN7V-53553 or Nodule_GN7V-54695 or Nodule_GN7V-57445 or Nodule_GN7V-63274

1997. Nodule_R_L-ASCORBATE-PEROXIDASE-RXN_p
   Nodule_ASCORBATE + Nodule_MNXM1 + Nodule_MNXM22 -> Nodule_L-DEHYDRO-ASCORBATE + 2 Nodule_MNXM2  (compartment p)
   Genes: Nodule_GN7V-59729 or Nodule_GN7V-41364

1998. Nodule_R_1.8.5.1-RXN_p
   Nodule_L-DEHYDRO-ASCORBATE + 2 Nodule_MNXM57 -> Nodule_ASCORBATE + Nodule_MNXM1 + Nodule_OXIDIZED-GLUTATHIONE  (compartment p)
   Genes: Nodule_GN7V-48942 or Nodule_GN7V-52337 or Nodule_GN7V-63623 or Nodule_GN7V-64803 or Nodule_GN7V-65178 or Nodule_GN7V-65483 or Nodule_GN7V-65850 or Nodule_GN7V-65899 or Nodule_GN7V-66048 or Nodule_GN7V-66098 or Nodule_GN7V-66117 or Nodule_GN7V-66372 or Nodule_GN7V-66404 or Nodule_GN7V-66953 or Nodule_GN7V-67173 or Nodule_GN7V-63573

1999. Nodule_R_RXN-3521_p
   2 Nodule_ASCORBATE + 2 Nodule_MNXM1 + Nodule_MNXM22 -> 2 Nodule_CPD-318 + 2 Nodule_MNXM2  (compartment p)
   Genes: Nodule_GN7V-64993 or Nodule_GN7V-66229 or Nodule_GN7V-66646 or Nodule_GN7V-66899 or Nodule_GN7V-67004 or Nodule_GN7V-41364 or Nodule_GN7V-41889 or Nodule_GN7V-44035 or Nodule_GN7V-46867 or Nodule_GN7V-51371 or Nodule_GN7V-51428 or Nodule_GN7V-51969 or Nodule_GN7V-53242 or Nodule_GN7V-56637 or Nodule_GN7V-57833 or Nodule_GN7V-59729 or Nodule_GN7V-61834 or Nodule_GN7V-63811

2000. Nodule_R_RXN-3522_p
   2 Nodule_CPD-318 + Nodule_NADPH -> 2 Nodule_ASCORBATE + Nodule_MNXM1 + Nodule_NADP  (compartment p)
   Genes: Nodule_GN7V-44811 or Nodule_GN7V-50498

2001. Nodule_R_RXN-7984_p
   Nodule_ASCORBATE + Nodule_CPD1F-133 + Nodule_MNXM1 -> Nodule_CPD1F-131 + Nodule_L-DEHYDRO-ASCORBATE + Nodule_MNXM2  (compartment p)
   Genes: Nodule_GN7V-65985 or Nodule_GN7V-66458 or Nodule_GN7V-49579 or Nodule_GN7V-62943

2002. Nodule_R_RXN-7979_p
   Nodule_CPD1F-131 + Nodule_MNXM1 + Nodule_MNXM4 + Nodule_NADPH -> Nodule_CPD1F-133 + Nodule_MNXM2 + Nodule_NADP  (compartment p)
   Genes: Nodule_GN7V-65084 or Nodule_GN7V-65254 or Nodule_GN7V-40637 or Nodule_GN7V-42136 or Nodule_GN7V-52084 or Nodule_GN7V-52462 or Nodule_GN7V-52835 or Nodule_GN7V-55112 or Nodule_GN7V-55376 or Nodule_GN7V-55781 or Nodule_GN7V-59812 or Nodule_GN7V-62904 or Nodule_GN7V-64166

2003. Nodule_R_ACETYLORNDEACET-RXN_p
   Nodule_MNXM2 + Nodule_N-ALPHA-ACETYLORNITHINE -> Nodule_ACET + Nodule_MNXM89689  (compartment p)
   Genes: Nodule_GN7V-44110 or Nodule_GN7V-49929

2004. Nodule_R_ORNCARBAMTRANSFER-RXN_p
   Nodule_CARBAMOYL-P + Nodule_MNXM89689 -> Nodule_L-CITRULLINE + Nodule_MNXM1 + Nodule_MNXM9  (compartment p)
   Genes: Nodule_GN7V-42679 or Nodule_GN7V-41225 or Nodule_GN7V-66191

2005. Nodule_R_Linolenoyl-ACP-desaturase_p
   Nodule_Linoleoyl-ACPs + 2 Nodule_MNXM169 + 2 Nodule_MNXM1 + Nodule_MNXM4 -> Nodule_Linolenoyl-ACPs + 2 Nodule_MNXM178 + 2 Nodule_MNXM2  (compartment p)

2006. Nodule_R_Alpha-Linolenoyl-ACP-hydrolase_p
   Nodule_Linolenoyl-ACPs + Nodule_MNXM2 -> Nodule_ACP + Nodule_LINOLENIC_ACID + Nodule_MNXM1  (compartment p)

2007. Nodule_R_Linoleoyl-ACP-desaturase_p
   2 Nodule_MNXM169 + 2 Nodule_MNXM1 + Nodule_MNXM4 + Nodule_Oleoyl-ACPs -> Nodule_Linoleoyl-ACPs + 2 Nodule_MNXM178 + 2 Nodule_MNXM2  (compartment p)

2008. Nodule_R_Linoleoyl-ACP-hydrolase_p
   Nodule_Linoleoyl-ACPs + Nodule_MNXM2 -> Nodule_ACP + Nodule_LINOLEIC_ACID + Nodule_MNXM1  (compartment p)

2009. Nodule_R_NADPH_Dehydrogenase_p
   2 Nodule_MNXM169 + 6 Nodule_MNXM1 + Nodule_PLASTOQUINONE -> 2 Nodule_MNXM178 + Nodule_PLASTOQUINOL-1 + 4 Nodule_Pumped-PROTON  (compartment p)

2010. Nodule_R_RXN0-882_p
   Nodule_HYDROXY-METHYL-BUTENYL-DIP + 2 Nodule_MNXM178 + Nodule_MNXM2 -> Nodule_2C-METH-D-ERYTHRITOL-CYCLODIPHOSPHATE + 2 Nodule_MNXM169 + Nodule_MNXM1  (compartment p)
   Genes: Nodule_GN7V-46685 or Nodule_GN7V-56149

2011. Nodule_R_RXN-7679_p
   Nodule_CPD-7016 + 2 Nodule_MNXM169 + 2 Nodule_MNXM1 -> Nodule_CHLOROPHYLL-A + 2 Nodule_MNXM178 + Nodule_MNXM2  (compartment p)
   Genes: Nodule_GN7V-66328 or Nodule_GN7V-66789

2012. Nodule_R_CARBPSYN-RXN_p
   2 Nodule_ATP + Nodule_MNXM2 + Nodule_MNXM37 + Nodule_MNXM60 -> 2 Nodule_ADP + Nodule_CARBAMOYL-P + 2 Nodule_MNXM1 + Nodule_MNXM89557 + Nodule_MNXM9  (compartment p)
   Genes: Nodule_GN7V-62829 or Nodule_GN7V-62090 or Nodule_GN7V-64537 or Nodule_GN7V-65751 or Nodule_GN7V-65991 or Nodule_GN7V-43803 or Nodule_GN7V-46118 or Nodule_GN7V-48118 or Nodule_GN7V-49924

2013. Nodule_R_OROTPDECARB-RXN_p
   Nodule_MNXM1 + Nodule_OROTIDINE-5-PHOSPHATE -> Nodule_MNXM13 + Nodule_UMP  (compartment p)
   Genes: Nodule_GN7V-65730 or Nodule_GN7V-47880 or Nodule_GN7V-50831 or Nodule_GN7V-51377 or Nodule_GN7V-57705 or Nodule_GN7V-59686

2014. Nodule_R_UMPKI-RXN_p
   Nodule_ATP + Nodule_UMP -> Nodule_ADP + Nodule_UDP  (compartment p)
   Genes: Nodule_GN7V-54701 or Nodule_GN7V-57850

2015. Nodule_R_UDPKIN-RXN_p
   Nodule_ATP + Nodule_UDP -> Nodule_ADP + Nodule_UTP  (compartment p)
   Genes: Nodule_GN7V-52215 or Nodule_GN7V-45814 or Nodule_GN7V-63860 or Nodule_GN7V-56959

2016. Nodule_R_OXALODECARB-RXN_p
   Nodule_MNXM1 + Nodule_OXALACETIC_ACID -> Nodule_MNXM13 + Nodule_MNXM23  (compartment p)
   Genes: Nodule_GN7V-65016 or Nodule_GN7V-65268 or Nodule_GN7V-65336 or Nodule_GN7V-65728

2017. Nodule_R_DIHYDRODIPICSYN-RXN_p
   Nodule_L-ASPARTATE-SEMIALDEHYDE + Nodule_MNXM23 -> Nodule_2-3-DIHYDRODIPICOLINATE + Nodule_MNXM1 + 2 Nodule_MNXM2  (compartment p)
   Genes: Nodule_GN7V-58264 or Nodule_GN7V-47804 or Nodule_GN7V-46484 or Nodule_GM-DAPA

2018. Nodule_R_PROLINE-MULTI_p
   Nodule_ATP + Nodule_MNXM1 + Nodule_MNXM89557 + Nodule_NADPH -> Nodule_ADP + Nodule_L-GLUTAMATE_GAMMA-SEMIALDEHYDE + Nodule_MNXM9 + Nodule_NADP  (compartment p)

2019. Nodule_R_GLUTSEMIALDEHYDROG-RXN_p
   Nodule_L-GLUTAMATE_GAMMA-SEMIALDEHYDE + Nodule_MNXM9 + Nodule_NADP -> Nodule_L-GLUTAMATE-5-P + Nodule_MNXM1 + Nodule_NADPH  (compartment p)
   Genes: Nodule_GN7V-66983 or Nodule_GN7V-42322 or Nodule_GN7V-45454 or Nodule_GN7V-46647 or Nodule_GN7V-50181 or Nodule_GN7V-52296 or Nodule_GN7V-52369 or Nodule_GN7V-60922

2020. Nodule_R_RIBULOSE-BISPHOSPHATE-CARBOXYLASE-RXN_p
   2 Nodule_MNXM126 + 2 Nodule_MNXM1 -> Nodule_D-RIBULOSE-15-P2 + Nodule_MNXM13 + Nodule_MNXM2  (compartment p)
   Genes: Nodule_GN7V-41340 or Nodule_GN7V-44498 or Nodule_GN7V-45417 or Nodule_GN7V-46152 or Nodule_GN7V-46208 or Nodule_GN7V-46977 or Nodule_GN7V-49145 or Nodule_GN7V-49914 or Nodule_GN7V-52285 or Nodule_GN7V-55537 or Nodule_GN7V-56344 or Nodule_GN7V-63349

2021. Nodule_R_CYSTATHIONINE-BETA-LYASE-RXN_p
   Nodule_L-CYSTATHIONINE + Nodule_MNXM2 -> Nodule_HOMO-CYS + Nodule_MNXM15 + Nodule_MNXM23  (compartment p)
   Genes: Nodule_GN7V-49351 or Nodule_GN7V-43158 or Nodule_GN7V-41494

2022. Nodule_R_CYSTATHIONINE-BETA-SYNTHASE-RXN_p
   Nodule_HOMO-CYS + Nodule_MNXM53 -> Nodule_L-CYSTATHIONINE + Nodule_MNXM2  (compartment p)
   Genes: Nodule_GN7V-54291

2023. Nodule_R_DAHPSYN-RXN_p
   Nodule_ERYTHROSE-4P + Nodule_MNXM2 + Nodule_MNXM73 -> Nodule_3-DEOXY-D-ARABINO-HEPTULOSONATE-7-P + Nodule_MNXM9  (compartment p)
   Genes: Nodule_GN7V-41038 or Nodule_GN7V-48419 or Nodule_GN7V-60346 or Nodule_GN7V-63304

2024. Nodule_R_3-DEHYDROQUINATE-SYNTHASE-RXN_p
   Nodule_3-DEOXY-D-ARABINO-HEPTULOSONATE-7-P -> Nodule_DEHYDROQUINATE + Nodule_MNXM9  (compartment p)
   Genes: Nodule_GN7V-40488 or Nodule_GN7V-40498

2025. Nodule_R_3-DEHYDROQUINATE-DEHYDRATASE-RXN_p
   Nodule_DEHYDROQUINATE -> Nodule_3-DEHYDRO-SHIKIMATE + Nodule_MNXM2  (compartment p)
   Genes: Nodule_GN7V-52609 or Nodule_GN7V-58930 or Nodule_GN7V-59393 or Nodule_GN7V-63374 or Nodule_GN7V-64219

2026. Nodule_R_DIHYDROOROT-RXN_p
   Nodule_DI-H-OROTATE + Nodule_MNXM2 -> Nodule_CARBAMYUL-L-ASPARTATE + Nodule_MNXM1  (compartment p)
   Genes: Nodule_GN7V-40596 or Nodule_GN7V-55078 or Nodule_GN7V-59501

2027. Nodule_R_RXN-5282_p
   Nodule_MNXM1 + Nodule_MNXM4 + Nodule_Mg-PROTOPORPHYRIN-MONOMETHYL-ESTER + Nodule_NADPH -> Nodule_13-HYDROXY-MAGNESIUM-PROTOPORP + Nodule_MNXM2 + Nodule_NADP  (compartment p)
   Genes: Nodule_GN7V-65070 or Nodule_GN7V-67011 or Nodule_GN7V-47932 or Nodule_GN7V-64080

2028. Nodule_R_RXN-5283_p
   Nodule_13-HYDROXY-MAGNESIUM-PROTOPORP + Nodule_MNXM1 + Nodule_MNXM4 + Nodule_NADPH -> Nodule_131-OXO-MAGNESIUM-PROTOPORPHYRIN-IX-13-M + 2 Nodule_MNXM2 + Nodule_NADP  (compartment p)
   Genes: Nodule_GN7V-65070 or Nodule_GN7V-67011 or Nodule_GN7V-47932 or Nodule_GN7V-64080

2029. Nodule_R_RXN-5284_p
   Nodule_131-OXO-MAGNESIUM-PROTOPORPHYRIN-IX-13-M + Nodule_MNXM4 + Nodule_NADPH -> Nodule_DIVINYL-PROTOCHLOROPHYLLIDE-A + 2 Nodule_MNXM2 + Nodule_NADP  (compartment p)
   Genes: Nodule_GN7V-65070 or Nodule_GN7V-67011 or Nodule_GN7V-47932 or Nodule_GN7V-64080

2030. Nodule_R_F16BDEPHOS-RXN_p
   Nodule_FRUCTOSE-16-DIPHOSPHATE + Nodule_MNXM2 -> Nodule_FRUCTOSE-6P + Nodule_MNXM9  (compartment p)
   Genes: Nodule_GN7V-43841 or Nodule_GN7V-49780 or Nodule_GN7V-49814 or Nodule_GN7V-52888 or Nodule_GN7V-54730 or Nodule_GN7V-62771 or Nodule_GN7V-62893 or Nodule_GN7V-63361 or Nodule_GN7V-63932

2031. Nodule_R_GAPOXNPHOSPHN-RXN_p
   Nodule_GAP + Nodule_MNXM9 + Nodule_NAD -> Nodule_DPG + Nodule_MNXM1 + Nodule_NADH  (compartment p)
   Genes: Nodule_GN7V-46171 or Nodule_GN7V-44444 or Nodule_GN7V-54075 or Nodule_GN7V-57445 or Nodule_GN7V-53553 or Nodule_GN7V-66521 or Nodule_GN7V-45370 or Nodule_GN7V-47655 or Nodule_GN7V-49632 or Nodule_GN7V-51082 or Nodule_GN7V-51273 or Nodule_GN7V-56340 or Nodule_GN7V-58526 or Nodule_GN7V-58711 or Nodule_GN7V-59014 or Nodule_GN7V-60975

2032. Nodule_R_RXN-7658_p
   Nodule_GERANYLGERANYL-PP + Nodule_MNXM1 + Nodule_NADPH -> Nodule_CPD-7002 + Nodule_NADP  (compartment p)

2033. Nodule_R_RXN-7659_p
   Nodule_CPD-7002 + Nodule_MNXM1 + Nodule_NADPH -> Nodule_CPD-7003 + Nodule_NADP  (compartment p)

2034. Nodule_R_RXN-7660_p
   Nodule_CPD-7003 + Nodule_MNXM1 + Nodule_NADPH -> Nodule_NADP + Nodule_PHYTYL-PYROPHOSPHATE  (compartment p)

2035. Nodule_R_6PGLUCONDEHYDROG-RXN_p
   Nodule_MNXM325 + Nodule_NADP -> Nodule_MNXM13 + Nodule_NADPH + Nodule_RIBULOSE-5P  (compartment p)

2036. Nodule_R_RXN-7676_p
   Nodule_CHLOROPHYLLIDE-A + 2 Nodule_MNXM1 + Nodule_MNXM4 + Nodule_NADPH -> Nodule_CPD-7015 + Nodule_MNXM2 + Nodule_NADP  (compartment p)
   Genes: Nodule_GN7V-45673 or Nodule_GN7V-48871 or Nodule_GN7V-51149 or Nodule_GN7V-59185 or Nodule_GN7V-61387

2037. Nodule_R_RXN-7677_p
   Nodule_CPD-7015 + Nodule_MNXM1 + Nodule_MNXM4 + Nodule_NADPH -> Nodule_CPD-7014 + 2 Nodule_MNXM2 + Nodule_NADP  (compartment p)
   Genes: Nodule_GN7V-45673 or Nodule_GN7V-48871 or Nodule_GN7V-51149 or Nodule_GN7V-59185 or Nodule_GN7V-61387

2038. Nodule_R_RXN-7674_p
   Nodule_CPD-7014 + Nodule_MNXM1 + Nodule_PHYTYL-PYROPHOSPHATE -> Nodule_CHLOROPHYLL-B + Nodule_PPI  (compartment p)

2039. Nodule_R_INORGPYROPHOSPHAT-RXN_p
   Nodule_MNXM2 + Nodule_PPI -> Nodule_MNXM1 + 2 Nodule_MNXM9  (compartment p)
   Genes: Nodule_GN7V-46444 or Nodule_GN7V-49466 or Nodule_GN7V-46090 or Nodule_GN7V-64113 or Nodule_GN7V-62885 or Nodule_GN7V-45335 or Nodule_GN7V-56475 or Nodule_GN7V-59272 or Nodule_GN7V-47792 or Nodule_GN7V-47565 or Nodule_GN7V-47076 or Nodule_GN7V-53102 or Nodule_GN7V-53619 or Nodule_GN7V-65081 or Nodule_GN7V-65632 or Nodule_GN7V-66359 or Nodule_GN7V-41666 or Nodule_GN7V-42119 or Nodule_GN7V-43763 or Nodule_GN7V-45923 or Nodule_GN7V-49114 or Nodule_GN7V-49735 or Nodule_GN7V-50412 or Nodule_GN7V-51924 or Nodule_GN7V-52041 or Nodule_GN7V-52653 or Nodule_GN7V-52861 or Nodule_GN7V-54500 or Nodule_GN7V-55259 or Nodule_GN7V-55782 or Nodule_GN7V-56148 or Nodule_GN7V-56190 or Nodule_GN7V-56434 or Nodule_GN7V-58080 or Nodule_GN7V-59401 or Nodule_GN7V-59535 or Nodule_GN7V-60217 or Nodule_GN7V-60448 or Nodule_GN7V-60665 or Nodule_GN7V-61407 or Nodule_GN7V-63272 or Nodule_GN7V-64459

2040. Nodule_R_RXN-7800_p
   Nodule_CPD-7100 + Nodule_MNXM1 -> Nodule_2K-4CH3-PENTANOATE + Nodule_MNXM13  (compartment p)

2041. Nodule_R_RXN-7903_p
   2 Nodule_MNXM169 + 2 Nodule_MNXM1 + Nodule_MNXM4 + Nodule_Stearoyl-ACPs -> 2 Nodule_MNXM178 + 2 Nodule_MNXM2 + Nodule_Oleoyl-ACPs  (compartment p)

2042. Nodule_R_FGAMSYN-RXN_p
   Nodule_5-P-RIBOSYL-N-FORMYLGLYCINEAMIDE + Nodule_ATP + Nodule_MNXM2 + Nodule_MNXM37 -> Nodule_5-PHOSPHORIBOSYL-N-FORMYLGLYCINEAMIDINE + Nodule_ADP + Nodule_MNXM1 + Nodule_MNXM89557 + Nodule_MNXM9  (compartment p)
   Genes: Nodule_GN7V-41482 or Nodule_GN7V-62478

2043. Nodule_R_AIRS-RXN_p
   Nodule_5-PHOSPHORIBOSYL-N-FORMYLGLYCINEAMIDINE + Nodule_ATP -> Nodule_5-PHOSPHORIBOSYL-5-AMINOIMIDAZOLE + Nodule_ADP + Nodule_MNXM1 + Nodule_MNXM9  (compartment p)
   Genes: Nodule_GN7V-55901 or Nodule_GN7V-58031

2044. Nodule_R_RXN-7978_p
   Nodule_CPD1F-130 + Nodule_MNXM1 + Nodule_MNXM4 + Nodule_NADPH -> Nodule_CPD1F-131 + Nodule_MNXM2 + Nodule_NADP  (compartment p)
   Genes: Nodule_GN7V-65084 or Nodule_GN7V-65254 or Nodule_GN7V-40637 or Nodule_GN7V-42136 or Nodule_GN7V-52084 or Nodule_GN7V-52462 or Nodule_GN7V-52835 or Nodule_GN7V-55112 or Nodule_GN7V-55376 or Nodule_GN7V-55781 or Nodule_GN7V-59812 or Nodule_GN7V-62904 or Nodule_GN7V-64166

2045. Nodule_R_RXN-7985_p
   Nodule_ASCORBATE + Nodule_CPD1F-131 + Nodule_MNXM1 -> Nodule_CPD1F-130 + Nodule_L-DEHYDRO-ASCORBATE + Nodule_MNXM2  (compartment p)
   Genes: Nodule_GN7V-65985 or Nodule_GN7V-66458 or Nodule_GN7V-49579 or Nodule_GN7V-62943

2046. Nodule_R_GPH-RXN_p
   Nodule_CPD-67 + Nodule_MNXM2 -> Nodule_GLYCOLLATE + Nodule_MNXM9  (compartment p)
   Genes: Nodule_GN7V-45010 or Nodule_GN7V-49911 or Nodule_GN7V-56969 or Nodule_GN7V-61787

2047. Nodule_R_GLYOXYLATE-REDUCTASE-NADP+-RXN_p
   Nodule_GLYCOLLATE + Nodule_NADP -> Nodule_GLYOX + Nodule_MNXM1 + Nodule_NADPH  (compartment p)
   Genes: Nodule_GN7V-64068 or Nodule_GN7V-56462 or Nodule_GN7V-64381 or Nodule_GN7V-60593 or Nodule_GN7V-42099 or Nodule_GN7V-41339 or Nodule_GN7V-60785 or Nodule_GN7V-45870

2048. Nodule_R_RXN-9516_p
   Nodule_Butanoyl-ACPs + Nodule_MALONYL-ACP + Nodule_MNXM1 -> Nodule_3-oxo-hexanoyl-ACPs + Nodule_ACP + Nodule_MNXM13  (compartment p)
   Genes: Nodule_GN7V-56671 or Nodule_GN7V-63542 or Nodule_GN7V-67204

2049. Nodule_R_RXN-9523_p
   Nodule_Hexanoyl-ACPs + Nodule_MALONYL-ACP + Nodule_MNXM1 -> Nodule_3-Oxo-octanoyl-ACPs + Nodule_ACP + Nodule_MNXM13  (compartment p)
   Genes: Nodule_GN7V-56671 or Nodule_GN7V-63542 or Nodule_GN7V-67204

2050. Nodule_R_RXN-9527_p
   Nodule_MALONYL-ACP + Nodule_MNXM1 + Nodule_Octanoyl-ACPs -> Nodule_3-oxo-decanoyl-ACPs + Nodule_ACP + Nodule_MNXM13  (compartment p)
   Genes: Nodule_GN7V-56671 or Nodule_GN7V-63542 or Nodule_GN7V-67204

2051. Nodule_R_RXN-9528_p
   Nodule_3-oxo-decanoyl-ACPs + Nodule_MNXM1 + Nodule_NADPH -> Nodule_Beta-hydroxydecanoyl-ACPs + Nodule_NADP  (compartment p)

2052. Nodule_R_RXN-9655_p
   Nodule_Beta-hydroxydecanoyl-ACPs -> Nodule_MNXM2 + Nodule_Trans-D2-decenoyl-ACPs  (compartment p)

2053. Nodule_R_HISTALDEHYD-RXN_p
   Nodule_HISTIDINAL + Nodule_MNXM2 + Nodule_NAD -> Nodule_MNXM134 + 2 Nodule_MNXM1 + Nodule_NADH  (compartment p)
   Genes: Nodule_GN7V-64973 or Nodule_GN7V-42392 or Nodule_GN7V-55818 or Nodule_GN7V-61942

2054. Nodule_R_RXN-9531_p
   Nodule_Decanoyl-ACPs + Nodule_MALONYL-ACP + Nodule_MNXM1 -> Nodule_3-oxo-dodecanoyl-ACPs + Nodule_ACP + Nodule_MNXM13  (compartment p)
   Genes: Nodule_GN7V-56671 or Nodule_GN7V-63542 or Nodule_GN7V-67204

2055. Nodule_R_RXN-9535_p
   Nodule_Dodecanoyl-ACPs + Nodule_MALONYL-ACP + Nodule_MNXM1 -> Nodule_3-oxo-myristoyl-ACPs + Nodule_ACP + Nodule_MNXM13  (compartment p)
   Genes: Nodule_GN7V-56671 or Nodule_GN7V-63542 or Nodule_GN7V-67204

2056. Nodule_R_RXN-9539_p
   Nodule_MALONYL-ACP + Nodule_MNXM1 + Nodule_Myristoyl-ACPs -> Nodule_3-oxo-palmitoyl-ACPs + Nodule_ACP + Nodule_MNXM13  (compartment p)
   Genes: Nodule_GN7V-56671 or Nodule_GN7V-63542 or Nodule_GN7V-67204

2057. Nodule_R_RXN-961_p
   Nodule_CPD-67 + Nodule_MNXM126 + 2 Nodule_MNXM1 -> Nodule_D-RIBULOSE-15-P2 + Nodule_MNXM4  (compartment p)

2058. Nodule_R_Mehler_Reaction_p
   Nodule_MNXM4 + 2 Nodule_PLASTOQUINOL-1 -> 2 Nodule_MNXM2 + 2 Nodule_PLASTOQUINONE  (compartment p)

2059. Nodule_R_HISTCYCLOHYD-RXN_p
   Nodule_MNXM2 + Nodule_PHOSPHORIBOSYL-AMP -> Nodule_PHOSPHORIBOSYL-FORMIMINO-AICAR-P  (compartment p)
   Genes: Nodule_GN7V-66652 or Nodule_GN7V-54618

2060. Nodule_R_PRIBFAICARPISOM-RXN_p
   Nodule_PHOSPHORIBOSYL-FORMIMINO-AICAR-P -> Nodule_PHOSPHORIBULOSYL-FORMIMINO-AICAR-P  (compartment p)
   Genes: Nodule_GN7V-46554 or Nodule_GN7V-53813 or Nodule_GN7V-63338

2061. Nodule_R_GLUTAMIDOTRANS-RXN_p
   Nodule_MNXM37 + Nodule_PHOSPHORIBULOSYL-FORMIMINO-AICAR-P -> Nodule_AICAR + Nodule_D-ERYTHRO-IMIDAZOLE-GLYCEROL-P + Nodule_MNXM1 + Nodule_MNXM89557  (compartment p)
   Genes: Nodule_GN7V-66383 or Nodule_GN7V-51782 or Nodule_GN7V-53206 or Nodule_GN7V-55705 or Nodule_GN7V-56518 or Nodule_GN7V-58892

2062. Nodule_R_AICARTRANSFORM-RXN_p
   Nodule_10-FORMYL-THF + Nodule_AICAR -> Nodule_PHOSPHORIBOSYL-FORMAMIDO-CARBOXAMIDE + Nodule_THF  (compartment p)
   Genes: Nodule_GN7V-60094 or Nodule_GN7V-62502

2063. Nodule_R_GLYOHMETRANS-RXN_p
   Nodule_MNXM53 + Nodule_THF -> Nodule_METHYLENE-THF + Nodule_MNXM29 + Nodule_MNXM2  (compartment p)
   Genes: Nodule_GN7V-64595 or Nodule_GN7V-65272 or Nodule_GN7V-66551 or Nodule_GN7V-41277 or Nodule_GN7V-43993 or Nodule_GN7V-46375 or Nodule_GN7V-47833 or Nodule_GN7V-48482 or Nodule_GN7V-51431 or Nodule_GN7V-52617 or Nodule_GN7V-52972 or Nodule_GN7V-54123 or Nodule_GN7V-56574 or Nodule_GN7V-59189 or Nodule_GN7V-60271 or Nodule_GN7V-61285 or Nodule_GN7V-63027 or Nodule_GN7V-63134 or Nodule_GN7V-63905

2064. Nodule_R_GLUTATHIONE-SYN-RXN_p
   Nodule_ATP + Nodule_L-GAMMA-GLUTAMYLCYSTEINE + Nodule_MNXM29 -> Nodule_ADP + Nodule_MNXM1 + Nodule_MNXM57 + Nodule_MNXM9  (compartment p)
   Genes: Nodule_GN7V-61335 or Nodule_GN7V-57965 or Nodule_GN7V-41154 or Nodule_GN7V-59554

2065. Nodule_R_RXN-9632_p
   Nodule_MALONYL-COA + Nodule_MNXM1 + Nodule_Palmitoyl-ACPs -> Nodule_3-oxo-stearoyl-ACPs + Nodule_CO-A + Nodule_MNXM13  (compartment p)

2066. Nodule_R_RXN-9633_p
   Nodule_3-oxo-stearoyl-ACPs + Nodule_MNXM1 + Nodule_NADPH -> Nodule_NADP + Nodule_R-3-hydroxystearoyl-ACPs  (compartment p)

2067. Nodule_R_ACETOLACTREDUCTOISOM-RXN_p
   Nodule_CPD-13357 + Nodule_NADP -> Nodule_2-ACETO-LACTATE + Nodule_MNXM1 + Nodule_NADPH  (compartment p)
   Genes: Nodule_GN7V-57181 or Nodule_GN7V-50702 or Nodule_GN7V-43829 or Nodule_GN7V-61805 or Nodule_GN7V-61743

2068. Nodule_R_RXN-9635_p
   Nodule_MNXM1 + Nodule_NADH + Nodule_Octadec-2-enoyl-ACPs -> Nodule_NAD + Nodule_Stearoyl-ACPs  (compartment p)
   Genes: Nodule_GN7V-46389 or Nodule_GN7V-45053 or Nodule_GN7V-40755 or Nodule_GN7V-51787

2069. Nodule_R_1.2.1.2-RXN_p
   Nodule_FORMATE + Nodule_NAD -> Nodule_MNXM13 + Nodule_NADH  (compartment p)
   Genes: Nodule_GN7V-41395 or Nodule_GN7V-41522 or Nodule_GN7V-58060

2070. Nodule_R_3-ISOPROPYLMALDEHYDROG-RXN_p
   Nodule_2-D-THREO-HYDROXY-3-CARBOXY-ISOCAPROATE + Nodule_NAD -> Nodule_CPD-7100 + Nodule_MNXM1 + Nodule_NADH  (compartment p)
   Genes: Nodule_GN7V-52900 or Nodule_GN7V-53162 or Nodule_GN7V-61498

2071. Nodule_R_RXN0-1461_p
   Nodule_COPROPORPHYRINOGEN_III + 2 Nodule_MNXM1 + Nodule_MNXM4 -> 2 Nodule_MNXM13 + 2 Nodule_MNXM2 + Nodule_PROTOPORPHYRINOGEN  (compartment p)
   Genes: Nodule_GN7V-53535

2072. Nodule_R_HISTIDPHOS-RXN_p
   Nodule_L-HISTIDINOL-P + Nodule_MNXM2 -> Nodule_HISTIDINOL + Nodule_MNXM9  (compartment p)
   Genes: Nodule_GN7V-62723 or Nodule_GN7V-41122

2073. Nodule_R_HISTOLDEHYD-RXN_p
   Nodule_HISTIDINOL + Nodule_NAD -> Nodule_HISTIDINAL + Nodule_MNXM1 + Nodule_NADH  (compartment p)
   Genes: Nodule_GN7V-64973 or Nodule_GN7V-42392 or Nodule_GN7V-55818 or Nodule_GN7V-61942

2074. Nodule_R_RXN0-5224_p
   Nodule_MNXM1 + Nodule_MNXM60 -> Nodule_MNXM13 + Nodule_MNXM2  (compartment p)

2075. Nodule_R_IMPCYCLOHYDROLASE-RXN_p
   Nodule_IMP + Nodule_MNXM2 -> Nodule_PHOSPHORIBOSYL-FORMAMIDO-CARBOXAMIDE  (compartment p)
   Genes: Nodule_GN7V-60094 or Nodule_GN7V-62502

2076. Nodule_R_ISPH2-RXN-NADP_p
   Nodule_DELTA3-ISOPENTENYL-PP + Nodule_MNXM2 + Nodule_NADP -> Nodule_HYDROXY-METHYL-BUTENYL-DIP + Nodule_MNXM1 + Nodule_NADPH  (compartment p)
   Genes: Nodule_GN7V-51486 or Nodule_GN7V-58447

2077. Nodule_R_RXN1F-66_p
   Nodule_CHLOROPHYLLIDE-A + Nodule_MNXM1 + Nodule_PHYTYL-PYROPHOSPHATE -> Nodule_CHLOROPHYLL-A + Nodule_PPI  (compartment p)
   Genes: Nodule_GN7V-57877 or Nodule_GN7V-45463 or Nodule_GN7V-44557 or Nodule_GN7V-48103

2078. Nodule_R_OROPRIBTRANS-RXN_p
   Nodule_OROTIDINE-5-PHOSPHATE + Nodule_PPI -> Nodule_OROTATE + Nodule_PRPP  (compartment p)
   Genes: Nodule_GN7V-65730 or Nodule_GN7V-47880 or Nodule_GN7V-50831 or Nodule_GN7V-51377 or Nodule_GN7V-57705 or Nodule_GN7V-59686

2079. Nodule_R_PRPPAMIDOTRANS-RXN_p
   Nodule_5-P-BETA-D-RIBOSYL-AMINE + Nodule_MNXM89557 + Nodule_PPI -> Nodule_MNXM2 + Nodule_MNXM37 + Nodule_PRPP  (compartment p)
   Genes: Nodule_GN7V-43293 or Nodule_GN7V-44216 or Nodule_GN7V-44908 or Nodule_GN7V-46779 or Nodule_GN7V-62280

2080. Nodule_R_ISPH2-RXN-NAD_p
   Nodule_DELTA3-ISOPENTENYL-PP + Nodule_MNXM2 + Nodule_NAD -> Nodule_HYDROXY-METHYL-BUTENYL-DIP + Nodule_MNXM1 + Nodule_NADH  (compartment p)
   Genes: Nodule_GN7V-51486 or Nodule_GN7V-58447

2081. Nodule_R_SPONTPRO-RXN_p
   Nodule_L-DELTA1-PYRROLINE_5-CARBOXYLATE + Nodule_MNXM1 + Nodule_MNXM2 -> Nodule_L-GLUTAMATE_GAMMA-SEMIALDEHYDE  (compartment p)

2082. Nodule_R_SULFATE-ADENYLYLTRANS-RXN_p
   Nodule_ATP + Nodule_MNXM1 + Nodule_MNXM58 -> Nodule_APS + Nodule_PPI  (compartment p)
   Genes: Nodule_GN7V-45513 or Nodule_GN7V-49196 or Nodule_GN7V-48687 or Nodule_GN7V-45934

2083. Nodule_R_1.8.4.9-RXN_p
   Nodule_APS + 2 Nodule_MNXM57 -> Nodule_AMP + 2 Nodule_MNXM1 + Nodule_OXIDIZED-GLUTATHIONE + Nodule_SO3  (compartment p)

2084. Nodule_R_SULFITE-REDUCTASE-FERREDOXIN-RXN_p
   6 Nodule_MNXM169 + 8 Nodule_MNXM1 + Nodule_SO3 -> Nodule_HS + 6 Nodule_MNXM178 + 3 Nodule_MNXM2  (compartment p)
   Genes: Nodule_GN7V-41969 or Nodule_GN7V-46385

2085. Nodule_R_ACSERLY-RXN_p
   Nodule_ACETYLSERINE + Nodule_HS -> Nodule_ACET + Nodule_MNXM1 + Nodule_MNXM55  (compartment p)
   Genes: Nodule_GN7V-50667 or Nodule_GN7V-42479 or Nodule_GN7V-51730 or Nodule_GN7V-63511 or Nodule_GN7V-57535 or Nodule_GN7V-44668 or Nodule_GN7V-56155 or Nodule_GN7V-49692 or Nodule_GN7V-42488 or Nodule_GN7V-63010 or Nodule_GN7V-52588 or Nodule_GN7V-63498 or Nodule_GN7V-47216 or Nodule_GN7V-42587 or Nodule_GN7V-47574 or Nodule_GN7V-54571 or Nodule_GN7V-56201 or Nodule_GN7V-48837 or Nodule_GN7V-58988

2086. Nodule_R_UROGENDECARBOX-RXN_p
   4 Nodule_MNXM1 + Nodule_UROPORPHYRINOGEN-III -> Nodule_COPROPORPHYRINOGEN_III + 4 Nodule_MNXM13  (compartment p)
   Genes: Nodule_GN7V-57544 or Nodule_GN7V-43289 or Nodule_GN7V-54253 or Nodule_GN7V-54443

2087. Nodule_R_CYSPH-RXN_p
   Nodule_MNXM55 + Nodule_O-PHOSPHO-L-HOMOSERINE -> Nodule_L-CYSTATHIONINE + Nodule_MNXM9  (compartment p)
   Genes: Nodule_GN7V-45768 or Nodule_GN7V-53853 or Nodule_GN7V-61827

2088. Nodule_R_PYRUVATEORTHOPHOSPHATE-DIKINASE-RXN_p
   Nodule_ATP + Nodule_MNXM23 + Nodule_MNXM9 -> Nodule_AMP + Nodule_MNXM1 + Nodule_MNXM73 + Nodule_PPI  (compartment p)
   Genes: Nodule_GN7V-40995 or Nodule_GN7V-48382 or Nodule_GN7V-49935

2089. Nodule_R_2.5.1.19-RXN_p
   Nodule_MNXM73 + Nodule_SHIKIMATE-5P -> Nodule_3-ENOLPYRUVYL-SHIKIMATE-5P + Nodule_MNXM9  (compartment p)
   Genes: Nodule_GN7V-40920 or Nodule_GN7V-63136

2090. Nodule_R_CHORISMATE-SYNTHASE-RXN_p
   Nodule_3-ENOLPYRUVYL-SHIKIMATE-5P -> Nodule_CHORISMATE + Nodule_MNXM9  (compartment p)
   Genes: Nodule_GN7V-44644 or Nodule_GN7V-61495

2091. Nodule_R_ANTHRANSYN-RXN_p
   Nodule_CHORISMATE + Nodule_MNXM37 -> Nodule_ANTHRANILATE + Nodule_MNXM1 + Nodule_MNXM23 + Nodule_MNXM89557  (compartment p)
   Genes: Nodule_GN7V-45120 or Nodule_GN7V-56903 or Nodule_GN7V-56264 or Nodule_GN7V-48501 or Nodule_GN7V-54463 or Nodule_GN7V-60775 or Nodule_GN7V-64325

2092. Nodule_R_PEPDEPHOS-RXN_p
   Nodule_ATP + Nodule_MNXM23 -> Nodule_ADP + Nodule_MNXM1 + Nodule_MNXM73  (compartment p)
   Genes: Nodule_GN7V-61371 or Nodule_GN7V-45782 or Nodule_GN7V-57101 or Nodule_GN7V-60279 or Nodule_GN7V-62821 or Nodule_GN7V-56812 or Nodule_GN7V-44387 or Nodule_GN7V-55915 or Nodule_GN7V-61721 or Nodule_GN7V-49766 or Nodule_GN7V-59270 or Nodule_GN7V-43480 or Nodule_GN7V-49119 or Nodule_GN7V-61073 or Nodule_GN7V-53913 or Nodule_GN7V-48333 or Nodule_GN7V-42312 or Nodule_GN7V-60240 or Nodule_GN7V-54240 or Nodule_GN7V-53932 or Nodule_GN7V-44234 or Nodule_GN7V-47703 or Nodule_GN7V-59698 or Nodule_GN7V-47290 or Nodule_GN7V-62456 or Nodule_GN7V-41536 or Nodule_GN7V-53109 or Nodule_GN7V-52693 or Nodule_GN7V-46462 or Nodule_GN7V-66392 or Nodule_GN7V-66640

2093. Nodule_R_GLUTAMATE-N-ACETYLTRANSFERASE-RXN_p
   Nodule_MNXM89557 + Nodule_N-ALPHA-ACETYLORNITHINE -> Nodule_ACETYL-GLU + Nodule_MNXM89689  (compartment p)
   Genes: Nodule_GN7V-61709 or Nodule_GN7V-55969 or Nodule_GN7V-66797

2094. Nodule_R_ACETYLGLUTKIN-RXN_p
   Nodule_ACETYL-GLU + Nodule_ATP -> Nodule_ADP + Nodule_N-ACETYL-GLUTAMYL-P  (compartment p)
   Genes: Nodule_GN7V-44718 or Nodule_GN7V-50905

2095. Nodule_R_GLUTAMATE-SYNTHASE-NADH-RXN_p
   2 Nodule_MNXM89557 + Nodule_NAD -> Nodule_2-KETOGLUTARATE + Nodule_MNXM1 + Nodule_MNXM37 + Nodule_NADH  (compartment p)
   Genes: Nodule_GN7V-65341 or Nodule_GN7V-66680 or Nodule_GN7V-42819 or Nodule_GN7V-44822 or Nodule_GN7V-47186 or Nodule_GN7V-47993

2096. Nodule_R_ASPAMINOTRANS-RXN_p
   Nodule_2-KETOGLUTARATE + Nodule_MNXM42 -> Nodule_MNXM89557 + Nodule_OXALACETIC_ACID  (compartment p)
   Genes: Nodule_GN7V-55492 or Nodule_GN7V-63780 or Nodule_GN7V-48344 or Nodule_GN7V-50509 or Nodule_GN7V-62172 or Nodule_GN7V-48800 or Nodule_GN7V-43846 or Nodule_GN7V-49869 or Nodule_GN7V-49377 or Nodule_GN7V-47897 or Nodule_GN7V-47759 or Nodule_GN7V-47635 or Nodule_GN7V-61625 or Nodule_GN7V-50050 or Nodule_GN7V-42854 or Nodule_GN7V-64674

2097. Nodule_R_GLUTAMINESYN-RXN_p
   Nodule_ATP + Nodule_MNXM15 + Nodule_MNXM89557 -> Nodule_ADP + Nodule_MNXM1 + Nodule_MNXM37 + Nodule_MNXM9  (compartment p)
   Genes: Nodule_GN7V-47920 or Nodule_GN7V-50185 or Nodule_GN7V-50283 or Nodule_GN7V-53236 or Nodule_GN7V-55666 or Nodule_GN7V-56667 or Nodule_GN7V-56833 or Nodule_GN7V-56947 or Nodule_GN7V-57534 or Nodule_GN7V-60144 or Nodule_GN7V-61211 or Nodule_GN7V-61885 or Nodule_GN7V-63540 or Nodule_GN7V-63589

2098. Nodule_R_PABASYN-RXN_p
   Nodule_CHORISMATE + Nodule_MNXM37 -> Nodule_4-AMINO-4-DEOXYCHORISMATE + Nodule_MNXM89557  (compartment p)
   Genes: Nodule_GN7V-48385 or Nodule_GN7V-50284

2099. Nodule_R_ADCLY-RXN_p
   Nodule_4-AMINO-4-DEOXYCHORISMATE -> Nodule_MNXM1 + Nodule_MNXM23 + Nodule_P-AMINO-BENZOATE  (compartment p)
   Genes: Nodule_GN7V-50730 or Nodule_GN7V-51044 or Nodule_GN7V-53933 or Nodule_GN7V-61985 or Nodule_GN7V-62312

2100. Nodule_R_GLUTCYSLIG-RXN_p
   Nodule_ATP + Nodule_MNXM55 + Nodule_MNXM89557 -> Nodule_ADP + Nodule_L-GAMMA-GLUTAMYLCYSTEINE + Nodule_MNXM1 + Nodule_MNXM9  (compartment p)
   Genes: Nodule_GN7V-42793 or Nodule_GN7V-51445 or Nodule_GN7V-54360 or Nodule_GN7V-59722

2101. Nodule_R_RXN0-5184_p
   Nodule_MNXM9 + Nodule_STARCH -> Nodule_GLC-1-P  (compartment p)
   Genes: Nodule_GN7V-52278 or Nodule_GN7V-50954 or Nodule_GN7V-57073 or Nodule_GN7V-56228 or Nodule_GN7V-49207 or Nodule_GN7V-44930 or Nodule_GN7V-46071

2102. Nodule_R_PHOSPHOGLUCMUT-RXN_p
   Nodule_GLC-1-P -> Nodule_GLC-6-P  (compartment p)
   Genes: Nodule_GN7V-50206 or Nodule_GN7V-55679

2103. Nodule_R_GLU6PDEHYDROG-RXN_p
   Nodule_GLC-6-P + Nodule_NADP -> Nodule_MNXM1 + Nodule_MNXM429 + Nodule_NADPH  (compartment p)
   Genes: Nodule_GN7V-45131 or Nodule_GN7V-46335 or Nodule_GN7V-47220 or Nodule_GN7V-49684 or Nodule_GN7V-53637 or Nodule_GN7V-55001 or Nodule_GN7V-57152 or Nodule_GN7V-60757 or Nodule_GN7V-61008 or Nodule_GN7V-63790

2104. Nodule_R_PGLUCISOM-RXN_p
   Nodule_GLC-6-P -> Nodule_FRUCTOSE-6P  (compartment p)
   Genes: Nodule_GN7V-56508 or Nodule_GN7V-49500 or Nodule_GN7V-43227 or Nodule_GN7V-59974 or Nodule_GN7V-47550

2105. Nodule_R_GLUTKIN-RXN_p
   Nodule_ATP + Nodule_MNXM89557 -> Nodule_ADP + Nodule_L-GLUTAMATE-5-P  (compartment p)
   Genes: Nodule_GN7V-66983 or Nodule_GN7V-42322 or Nodule_GN7V-45454 or Nodule_GN7V-46647 or Nodule_GN7V-50181 or Nodule_GN7V-52296 or Nodule_GN7V-52369 or Nodule_GN7V-60922

2106. Nodule_R_HISTAMINOTRANS-RXN_p
   Nodule_IMIDAZOLE-ACETOL-P + Nodule_MNXM89557 -> Nodule_2-KETOGLUTARATE + Nodule_L-HISTIDINOL-P  (compartment p)
   Genes: Nodule_GN7V-50429

2107. Nodule_R_BRANCHED-CHAINAMINOTRANSFERILEU-RXN_p
   Nodule_2-KETOGLUTARATE + Nodule_MNXM231 -> Nodule_2-KETO-3-METHYL-VALERATE + Nodule_MNXM89557  (compartment p)
   Genes: Nodule_GN7V-55135 or Nodule_GN7V-61045

2108. Nodule_R_N-ACETYLTRANSFER-RXN_p
   Nodule_ACETYL-COA + Nodule_MNXM89557 -> Nodule_ACETYL-GLU + Nodule_CO-A + Nodule_MNXM1  (compartment p)
   Genes: Nodule_GN7V-51446 or Nodule_GN7V-61709 or Nodule_GN7V-55757 or Nodule_GN7V-60143 or Nodule_GN7V-53967 or Nodule_GN7V-41618 or Nodule_GN7V-55969 or Nodule_GN7V-66797

2109. Nodule_R_BRANCHED-CHAINAMINOTRANSFERLEU-RXN_p
   Nodule_2-KETOGLUTARATE + Nodule_MNXM140 -> Nodule_2K-4CH3-PENTANOATE + Nodule_MNXM89557  (compartment p)
   Genes: Nodule_GN7V-58225 or Nodule_GN7V-60402 or Nodule_GN7V-44799 or Nodule_GN7V-49177 or Nodule_GN7V-55037 or Nodule_GN7V-52377 or Nodule_GN7V-50553 or Nodule_GN7V-55183 or Nodule_GN7V-60034 or Nodule_GN7V-64082 or Nodule_GN7V-42853 or Nodule_GN7V-66781 or Nodule_GN7V-55135 or Nodule_GN7V-61045

2110. Nodule_R_BRANCHED-CHAINAMINOTRANSFERVAL-RXN_p
   Nodule_2-KETOGLUTARATE + Nodule_MNXM199 -> Nodule_2-KETO-ISOVALERATE + Nodule_MNXM89557  (compartment p)
   Genes: Nodule_GN7V-55135 or Nodule_GN7V-61045

2111. Nodule_R_PREPHENATE-TRANSAMINE-RXN_p
   Nodule_2-KETOGLUTARATE + Nodule_CPD-659 -> Nodule_MNXM89557 + Nodule_PREPHENATE  (compartment p)
   Genes: Nodule_GN7V-55492 or Nodule_GN7V-63780 or Nodule_GN7V-48344 or Nodule_GN7V-50509 or Nodule_GN7V-62172 or Nodule_GN7V-48800

2112. Nodule_R_PSERTRANSAM-RXN_p
   Nodule_2-KETOGLUTARATE + Nodule_3-P-SERINE -> Nodule_3-P-HYDROXYPYRUVATE + Nodule_MNXM89557  (compartment p)
   Genes: Nodule_GN7V-66217 or Nodule_GN7V-40719 or Nodule_GN7V-59955 or Nodule_GN7V-62985

2113. Nodule_R_RXN-7737_p
   Nodule_2-KETOGLUTARATE + Nodule_LL-DIAMINOPIMELATE -> Nodule_DELTA1-PIPERIDEINE-2-6-DICARBOXYLATE + Nodule_MNXM1 + Nodule_MNXM2 + Nodule_MNXM89557  (compartment p)
   Genes: Nodule_GN7V-42272 or Nodule_GN7V-43216 or Nodule_GN7V-50689 or Nodule_GN7V-55420 or Nodule_GN7V-58852 or Nodule_GN7V-63965

2114. Nodule_R_MALTODEXGLUCOSID-RXN_p
   Nodule_MNXM2 + Nodule_STARCH -> Nodule_GLC  (compartment p)
   Genes: Nodule_GN7V-57086 or Nodule_GN7V-56006 or Nodule_GN7V-60347 or Nodule_GN7V-42227 or Nodule_GN7V-47937 or Nodule_GN7V-45349 or Nodule_GN7V-58219 or Nodule_GN7V-44612 or Nodule_GN7V-48723 or Nodule_GN7V-65672

2115. Nodule_R_GLUCOKIN-RXN_p
   Nodule_ATP + Nodule_GLC -> Nodule_ADP + Nodule_GLC-6-P + Nodule_MNXM1  (compartment p)
   Genes: Nodule_GN7V-64116 or Nodule_GN7V-49301

2116. Nodule_R_OHMETHYLBILANESYN-RXN_p
   Nodule_MNXM2 + 4 Nodule_PORPHOBILINOGEN -> Nodule_HYDROXYMETHYLBILANE + 4 Nodule_MNXM15  (compartment p)
   Genes: Nodule_GN7V-49117 or Nodule_GN7V-51835 or Nodule_GN7V-60738 or Nodule_GN7V-61748

2117. Nodule_R_UROGENIIISYN-RXN_p
   Nodule_HYDROXYMETHYLBILANE -> Nodule_MNXM2 + Nodule_UROPORPHYRINOGEN-III  (compartment p)
   Genes: Nodule_GN7V-57424 or Nodule_GN7V-58710

2118. Nodule_R_RXN-10727_p
   Nodule_MNXM2 + Nodule_Myristoyl-ACPs -> Nodule_ACP + Nodule_CPD-7836 + Nodule_MNXM1  (compartment p)
   Genes: Nodule_GN7V-66555

2119. Nodule_R_RXN-10770_p
   Nodule_ADP-D-GLUCOSE + Nodule_MNXM2 -> Nodule_AMP + Nodule_GLC-1-P + 2 Nodule_MNXM1  (compartment p)
   Genes: Nodule_GN7V-54813 or Nodule_GN7V-61943

2120. Nodule_R_RXN-1827_p
   Nodule_MNXM2 + 2 Nodule_STARCH -> Nodule_MNXM165  (compartment p)
   Genes: Nodule_GN7V-63372 or Nodule_GN7V-53388 or Nodule_GN7V-45508 or Nodule_GN7V-44862 or Nodule_GN7V-47990 or Nodule_GN7V-62110 or Nodule_GN7V-55696 or Nodule_GN7V-49369 or Nodule_GN7V-49241 or Nodule_GN7V-60751 or Nodule_GN7V-48712 or Nodule_GN7V-48357 or Nodule_GN7V-47031 or Nodule_GN7V-54259 or Nodule_GN7V-54763 or Nodule_GN7V-42020 or Nodule_GN7V-53632 or Nodule_GN7V-47243 or Nodule_GN7V-58915

2121. Nodule_R_RXN-8001_p
   Nodule_HISTIDINOL + Nodule_MNXM2 + 2 Nodule_NAD -> Nodule_MNXM134 + 3 Nodule_MNXM1 + 2 Nodule_NADH  (compartment p)
   Genes: Nodule_GN7V-64973 or Nodule_GN7V-42392 or Nodule_GN7V-55818 or Nodule_GN7V-61942

2122. Nodule_R_RXN-9548_p
   Nodule_MNXM2 + Nodule_Stearoyl-ACPs -> Nodule_ACP + Nodule_MNXM1 + Nodule_STEARIC_ACID  (compartment p)

2123. Nodule_R_RXN-9549_p
   Nodule_MNXM2 + Nodule_Palmitoyl-ACPs -> Nodule_ACP + Nodule_MNXM1 + Nodule_PALMITATE  (compartment p)
   Genes: Nodule_GN7V-66555

2124. Nodule_R_RXN0-5114_p
   Nodule_3-P-SERINE + Nodule_MNXM2 -> Nodule_MNXM53 + Nodule_MNXM9  (compartment p)
   Genes: Nodule_GN7V-61152 or Nodule_GN7V-64505